Pathway: Biosynthesis of various siderophores - Acinetobacter sp. LoGeW2-3
KEGG pathway acig00975
Organism: Acinetobacter sp. LoGeW2-3 (Prokaryotes > Bacteria > other Gammaproteobacteria > Acinetobacter)
Derived from the reference map by orthology, which does not show that the pathway is active here.
Only part of this genome's gene assignments is listed here.
Class: Metabolism > Biosynthesis of other secondary metabolites

Reactions
Links L-Aspartate 4-semialdehyde and L-2,4-Diaminobutanoate. L-Glutamate + L-Aspartate 4-semialdehyde <=> 2-Oxoglutarate + L-2,4-Diaminobutanoate (R06977, EC 2.6.1.76). Catalysed by diaminobutyrate-2-oxoglutarate transaminase: BS636_15195.
